ECOR38_model (tsuruubi/ECORMA): genome-scale metabolic model of an organism or community that the file does not name
File ECOR38_model.xml in the GitHub repository tsuruubi/ECORMA.

The model has 2591 reactions, 1611 metabolites and 1679 genes. Metabolites by compartment: cytosol 854, periplasm 406, extracellular space 351.
The model file names no subsystems; reactions are grouped by the subsystem or pathway that their identifiers have in BiGG, VMH, KEGG or MetaCyc, so a group may be only a fragment of its pathway.

Subsystems (reactions, genes):
- Transport, Inner Membrane: 359, 344
- Reactions with no subsystem: 349, 13
- Transport, Outer Membrane Porin: 272, 15
- Alternate Carbon Metabolism: 199, 238
- Cofactor and Prosthetic Group Biosynthesis: 151, 165
- Nucleotide Salvage Pathway: 149, 129
- Glycerophospholipid metabolism: 140, 26
- Transport: 96, 88
- Inorganic Ion Transport and Metabolism: 90, 106
- Membrane Lipid Metabolism: 54, 17
- Transport, Outer Membrane: 50, 39
- Oxidative Phosphorylation: 50, 111
- Cell Envelope Biosynthesis: 47, 34
- Arginine and proline metabolism: 41, 42
- Murein Recycling: 38, 51
- Purine and Pyrimidine Biosynthesis: 27, 29
- Transport, extracellular: 23, 21
- Tyrosine, Tryptophan, and Phenylalanine Metabolism: 23, 27
- Methionine Metabolism: 22, 23
- Glycolysis / Gluconeogenesis: 22, 44
- Valine, leucine, and isoleucine metabolism: 19, 21
- Nitrogen metabolism: 17, 24
- Threonine and Lysine Metabolism: 17, 25
- Glycine and Serine Metabolism: 16, 22
- Histidine metabolism: 16, 14
- Murein Biosynthesis: 15, 20
- Citric Acid Cycle: 14, 25
- Cysteine Metabolism: 14, 35
- Pyruvate metabolism: 12, 33
- Pentose phosphate pathway: 12, 18
- ATP-driven transport: 10, 2
- Exchange and demand reactions: 10, 0
- Alanine and Aspartate Metabolism: 9, 15
- Alternate Carbon and Nitrogen source, Amines and Polyamines Metabolism: 8, 4
- Iron uptake and metabolism: 8, 5
- Folate Metabolism: 8, 10
- Anaplerotic Reactions: 8, 10
- Metabolite Repair: 8, 2
- Butanoate metabolism: 7, 6
- Glutamate metabolism: 7, 13
- Methylglyoxal Metabolism: 6, 11
- Lysine metabolism: 6, 5
- Alternate Carbon and Nitrogen source, D Amino acids Metabolism: 5, 1
- Fatty Acid Metabolism: 5, 1
- Cofactor and Prosthetic Group Metabolism: 5, 10
- Pyrimidine catabolism: 5, 3
- Glyoxylate Metabolism: 5, 5
- Transport, solvent extrusion: 5, 9
- Starch and sucrose metabolism: 5, 3
- Alternate Carbon and Nitrogen source, Nucleotide Metabolism: 3, 1
- penicillin breakdown: 3, 4
- Amino Acid Metabolism: 3, 1
- Fatty Acid Degradation: 3, 1
- Transport, ABC system: 3, 9
- Sulfur metabolism: 3, 1
- Lipid Metabolism: 3, 1
- Nucleotide Metabolism: 3, 3
- Alternate Carbon source: 3, 4
- Carbohydrate Metabolism: 3, 3
- Central Metabolism: 3, 1
- Glycolysis: 2, 2
- Nucleotides and nucleic acids: 2, 1
- PHAs Metabolism: 2, 0
- Glycerolipid metabolism: 2, 2
- Heavy Metal Tolerance: 2, 1
- Pyrimidine metabolism: 2, 2
- ROS Detoxification: 2, 4
- Cell Envelope Biosynthesis, Cellulose Metabolism: 2, 3
- Redox Metabolism: 2, 1
- Aromatic Compounds Degradation, Phenylacetyl CoA Catabolom: 2, 1
- Fructose and mannose metabolism: 2, 4
- Phosphate and sulfur: 2, 1
- Channel-type facilitator: 2, 3
- Biomass and maintenance functions: 2, 2
- Phosphonate and phosphate metabolism: 2, 0
- PEP-dependent transporter: 2, 3
- Benzoate degradation: 1, 1
- Carbohydrates and related molecules: 1, 1
- Lipids: 1, 1
- Riboflavin metabolism: 1, 4
- Nucleotides: 1, 0
- aminophosphonate metabolism: 1, 0
- Coenzymes and prosthetic groups: 1, 1
- Stickland Reaction: 1, 1
- beta-Alanine metabolism: 1, 0
- Glycine, serine and threonine metabolism: 1, 1
- Transport of unknown mechanism: 1, 0
- Aromatic Compound degradation: 1, 0
- Other Amino Acid Metabolism: 1, 3
- Sulfite metabolism: 1, 5
- Alternate Carbon, Ascorbate and Aldarate Metabolism: 1, 1
- Energy Metabolism: 1, 3
- Fatty acid synthesis: 1, 1
- Methane metabolism: 1, 3
- Membrane bioenergetics: 1, 1
- Energy Production and Conversion: 1, 1
- Lysine degradation: 1, 0
- Glyoxylate and dicarboxylate metabolism: 1, 1
- Glutathione metabolism: 1, 1
- Alternate Carbon: 1, 0
- Membrane Metabolism: 1, 1
- Nicotinate and nicotinamide metabolism: 1, 0
- Other: 1, 0
- NAD Metabolism: 1, 1
- NO3 transport: 1, 2
- Amino acids and related molecules: 1, 1
- Valine, leucine and isoleucine degradation: 1, 0
- Aromatic Acid Breakdown: 1, 4
- TCA cycle: 1, 1
- Translation: 1, 1
- Phenylalanine, tyrosine and tryptophan biosynthesis: 1, 0
- siderophore biosynthesis: 1, 1
- Secondary transporters: 1, 1
- superoxide radicals degradation: 1, 1
- FUM transport: 1, 0
- Folate biosynthesis: 1, 0
- Tryptophan metabolism: 1, 1
- Aminosugar metabolism: 1, 1

Biomass reaction Biomass reaction: 0.000223 10-Formyltetrahydrofolate + 0.513689 L-Alanine + 0.000223 S-Adenosyl-L-methionine + 0.295792 L-Arginine + 0.241055 L-Asparagine + 0.241055 L-Aspartate + 54.1248 ATP + 0.005205 Calcium + 0.005205 Chloride + 0.000576 Coenzyme A + 0.0001 Co2+ + 0.133508 CTP + 0.000709 Copper + 0.09158 L-Cysteine + 0.026166 DATP + 0.027017 DCTP + 0.027017 DGTP + 0.026166 DTTP + 0.000223 Flavin adenine dinucleotide oxidized + 0.006715 Fe2+ + 0.007808 Iron (Fe3+) + 0.26316 L-Glutamine + 0.26316 L-Glutamate + 0.612638 Glycine + 0.215096 GTP + 48.6015 H2O + 0.094738 L-Histidine + 0.290529 L-Isoleucine + 0.195193 Potassium + 0.450531 L-Leucine + 0.343161 L-Lysine + 0.153686 L-Methionine + 0.008675 Magnesium + 0.000223 5,10-Methylenetetrahydrofolate + 0.000691 Manganese + 0.0001 Menaquinol 8 + 0.001831 Nicotinamide adenine dinucleotide + 0.000447 Nicotinamide adenine dinucleotide phosphate + 0.185265 L-Phenylalanine + 0.221055 L-Proline + 0.000223 Pyridoxal 5'-phosphate + 0.000223 Riboflavin C17H20N4O6 + 0.215792 L-Serine + 0.004338 Sulfate + 0.000223 5,6,7,8-Tetrahydrofolate + 0.000223 Thiamine diphosphate + 0.253687 L-Threonine + 0.056843 L-Tryptophan + 0.137896 L-Tyrosine + 0.1 Undecaprenyl-diphospho-N-acetylmuramoyl-(N-acetylglucosamine)-L-ala-D-glu-meso-2,6-diaminopimeloyl-D-ala-D-ala + 0.144104 UTP + 0.423162 L-Valine + 0.000341 Zinc => 53.95 ADP + 53.95 H+ + 53.9457 Phosphate + 0.773903 Diphosphate